One subsystem of modelKMX_PH20 (edkerk/pcSecYeastSpecies), a genome-scale metabolic model of an organism or community that the file does not name: 21473 reactions and 269 genes (part 52 of 102).
The model file names no subsystems; reactions are grouped by the subsystem or pathway that their identifiers have in BiGG, VMH, KEGG or MetaCyc, so a group may be only a fragment of its pathway.

- KLMA_30073_folding [cell envelope] -> r 1378 20 complex [cytoplasm]. r_1378_20_complex_formation, no gene assigned.
- KLMA_30073_folding [cell envelope] -> r 1379 19 complex [cytoplasm]. r_1379_19_complex_formation, no gene assigned.
- KLMA_30073_folding [cell envelope] -> r 1401 19 complex [cytoplasm]. r_1401_19_complex_formation, no gene assigned.
- KLMA_30073_folding [cell envelope] -> r 1402 19 complex [cytoplasm]. r_1402_19_complex_formation, no gene assigned.
- KLMA_30073_folding [cell envelope] -> r 1403 19 complex [cytoplasm]. r_1403_19_complex_formation, no gene assigned.
- KLMA_30073_folding [cell envelope] -> r 1451 9 fwd complex [cytoplasm]. r_1451_9_fwd_complex_formation, no gene assigned.
- KLMA_30073_folding [cell envelope] -> r 1451 9 rvs complex [cytoplasm]. r_1451_9_rvs_complex_formation, no gene assigned.
- KLMA_30073_folding [cell envelope] -> r 1452 13 fwd complex [cytoplasm]. r_1452_13_fwd_complex_formation, no gene assigned.
- KLMA_30073_folding [cell envelope] -> r 1452 13 rvs complex [cytoplasm]. r_1452_13_rvs_complex_formation, no gene assigned.
- KLMA_30073_folding [cell envelope] -> r 1453 15 fwd complex [cytoplasm]. r_1453_15_fwd_complex_formation, no gene assigned.
- KLMA_30073_folding [cell envelope] -> r 1453 15 rvs complex [cytoplasm]. r_1453_15_rvs_complex_formation, no gene assigned.
- KLMA_30073_folding [cell envelope] -> r 1454 4 fwd complex [cytoplasm]. r_1454_4_fwd_complex_formation, no gene assigned.
- KLMA_30073_folding [cell envelope] -> r 1454 4 rvs complex [cytoplasm]. r_1454_4_rvs_complex_formation, no gene assigned.
- KLMA_30073_folding [cell envelope] -> r 1456 4 fwd complex [cytoplasm]. r_1456_4_fwd_complex_formation, no gene assigned.
- KLMA_30073_folding [cell envelope] -> r 1456 4 rvs complex [cytoplasm]. r_1456_4_rvs_complex_formation, no gene assigned.
- KLMA_30073_folding [cell envelope] -> r 1458 15 fwd complex [cytoplasm]. r_1458_15_fwd_complex_formation, no gene assigned.
- KLMA_30073_folding [cell envelope] -> r 1458 15 rvs complex [cytoplasm]. r_1458_15_rvs_complex_formation, no gene assigned.
- KLMA_30073_folding [cell envelope] -> r 1459 16 fwd complex [cytoplasm]. r_1459_16_fwd_complex_formation, no gene assigned.
- KLMA_30073_folding [cell envelope] -> r 1459 16 rvs complex [cytoplasm]. r_1459_16_rvs_complex_formation, no gene assigned.
- KLMA_30073_folding [cell envelope] -> r 1460 17 fwd complex [cytoplasm]. r_1460_17_fwd_complex_formation, no gene assigned.
- KLMA_30073_folding [cell envelope] -> r 1460 17 rvs complex [cytoplasm]. r_1460_17_rvs_complex_formation, no gene assigned.
- KLMA_30073_folding [cell envelope] -> r 1462 7 fwd complex [cytoplasm]. r_1462_7_fwd_complex_formation, no gene assigned.
- KLMA_30073_folding [cell envelope] -> r 1462 7 rvs complex [cytoplasm]. r_1462_7_rvs_complex_formation, no gene assigned.
- KLMA_30073_folding [cell envelope] -> r 1463 7 fwd complex [cytoplasm]. r_1463_7_fwd_complex_formation, no gene assigned.
- KLMA_30073_folding [cell envelope] -> r 1463 7 rvs complex [cytoplasm]. r_1463_7_rvs_complex_formation, no gene assigned.
- KLMA_30073_folding [cell envelope] -> r 1464 17 fwd complex [cytoplasm]. r_1464_17_fwd_complex_formation, no gene assigned.
- KLMA_30073_folding [cell envelope] -> r 1464 17 rvs complex [cytoplasm]. r_1464_17_rvs_complex_formation, no gene assigned.
- KLMA 30089 peptide [cytoplasm] -> KLMA 30089 peptide [mitochondrion]. Importing KLMA_30089 into m, no gene assigned.
- KLMA 30089 subunit [mitochondrion] -> KLMA 30089 subunit [cytoplasm]. export KLMA_30089 subunit from m, no gene assigned.
- H2O [cytoplasm] + KLMA 30093 translocate 3 [cytoplasm] -> KLMA_30093 [endoplasmic reticulum] + KLMA_30093_sp [endoplasmic reticulum]. KLMA_30093 Signal peptidase, no gene assigned.
- 2 Glucose(3)Mannose(9)GlucoseNAc(2)-PP-dolichol [endoplasmic reticulum] + KLMA_30093 [endoplasmic reticulum] -> 2 dolichyl phosphate[endoplasmic reticulum] + KLMA_30093_G3M9 [endoplasmic reticulum]. KLMA_30093_ERNG_NG_OSTC_complex ER N-glycosylation, no gene assigned.
- KLMA_30093_sp [endoplasmic reticulum] -> KLMA 30093 sp [cytoplasm]. KLMA_30093_export sp to cytosol, no gene assigned.
- 8 Ubiquitin for Transfer [cytoplasm] + KLMA_30093_M9_misf_G5 [endoplasmic reticulum] -> 8 Ubiquitin [cytoplasm] + KLMA 30093 M9 misf G6 [cytoplasm]. KLMA_30093_M9_Survaliancecplx formation of misfoled protein_Yos9p_Hrd1p_Hrd3p, no gene assigned.
- KLMA 30093 M9 misf G6 [cytoplasm] -> 4 N-acetyl-alpha-D-glucosamine 1-phosphate [cytoplasm] + 14 D-mannose [endoplasmic reticulum] + KLMA 30093 misfolding [cytoplasm]. KLMA 30093 M9 ERAD sec Dsk2p Rad23p Png1p Uba1p complex, no gene assigned.
- H2O [cytoplasm] + GTP [cytoplasm] + KLMA 30093 M8 GNG G4 mature[Golgi] [Golgi] -> H+ [cytoplasm] + phosphate [cytoplasm] + GDP [cytoplasm] + KLMA_30093_folding [cell envelope]. KLMA 30093 M8 GNG G4 mature LDSV Arf1p Sec3p Sec5p Sec6p Sec8p Sec10p Sec15p Exo70p Exo84p Sec4p Chc1p Clc1p, no gene assigned.
- KLMA_30093_folding [cell envelope] -> r 1311 1 fwd complex [cytoplasm]. r_1311_1_fwd_complex_formation, no gene assigned.
- KLMA_30093_folding [cell envelope] -> r 1311 1 rvs complex [cytoplasm]. r_1311_1_rvs_complex_formation, no gene assigned.
- KLMA_30093_folding [cell envelope] -> r 1312 1 fwd complex [cytoplasm]. r_1312_1_fwd_complex_formation, no gene assigned.
- KLMA_30093_folding [cell envelope] -> r 1312 1 rvs complex [cytoplasm]. r_1312_1_rvs_complex_formation, no gene assigned.
- KLMA_30093_folding [cell envelope] -> r 1313 1 fwd complex [cytoplasm]. r_1313_1_fwd_complex_formation, no gene assigned.
- KLMA_30093_folding [cell envelope] -> r 1313 1 rvs complex [cytoplasm]. r_1313_1_rvs_complex_formation, no gene assigned.
- KLMA_30093_folding [cell envelope] -> r 1315 1 fwd complex [cytoplasm]. r_1315_1_fwd_complex_formation, no gene assigned.
- KLMA_30093_folding [cell envelope] -> r 1315 1 rvs complex [cytoplasm]. r_1315_1_rvs_complex_formation, no gene assigned.
- KLMA_30093_folding [cell envelope] -> r 1316 1 fwd complex [cytoplasm]. r_1316_1_fwd_complex_formation, no gene assigned.
- KLMA_30093_folding [cell envelope] -> r 1316 1 rvs complex [cytoplasm]. r_1316_1_rvs_complex_formation, no gene assigned.
- KLMA_30093_folding [cell envelope] -> r 1317 1 fwd complex [cytoplasm]. r_1317_1_fwd_complex_formation, no gene assigned.
- KLMA_30093_folding [cell envelope] -> r 1317 1 rvs complex [cytoplasm]. r_1317_1_rvs_complex_formation, no gene assigned.
- KLMA_30093_folding [cell envelope] -> r 1347 1 fwd complex [cytoplasm]. r_1347_1_fwd_complex_formation, no gene assigned.
- KLMA_30093_folding [cell envelope] -> r 1347 1 rvs complex [cytoplasm]. r_1347_1_rvs_complex_formation, no gene assigned.
- KLMA_30093_folding [cell envelope] -> r 1400 1 fwd complex [cytoplasm]. r_1400_1_fwd_complex_formation, no gene assigned.
- KLMA_30093_folding [cell envelope] -> r 1400 1 rvs complex [cytoplasm]. r_1400_1_rvs_complex_formation, no gene assigned.
- KLMA_30093_folding [cell envelope] -> r 1405 5 fwd complex [cytoplasm]. r_1405_5_fwd_complex_formation, no gene assigned.
- KLMA_30093_folding [cell envelope] -> r 1405 5 rvs complex [cytoplasm]. r_1405_5_rvs_complex_formation, no gene assigned.
- KLMA_30093_folding [cell envelope] -> r 1406 3 fwd complex [cytoplasm]. r_1406_3_fwd_complex_formation, no gene assigned.
- KLMA_30093_folding [cell envelope] -> r 1406 3 rvs complex [cytoplasm]. r_1406_3_rvs_complex_formation, no gene assigned.
- KLMA_30093_folding [cell envelope] -> r 1407 5 fwd complex [cytoplasm]. r_1407_5_fwd_complex_formation, no gene assigned.
- KLMA_30093_folding [cell envelope] -> r 1407 5 rvs complex [cytoplasm]. r_1407_5_rvs_complex_formation, no gene assigned.
- KLMA_30093_folding [cell envelope] -> r 1408 4 fwd complex [cytoplasm]. r_1408_4_fwd_complex_formation, no gene assigned.
- KLMA_30093_folding [cell envelope] -> r 1408 4 rvs complex [cytoplasm]. r_1408_4_rvs_complex_formation, no gene assigned.
- KLMA_30093_folding [cell envelope] -> r 1409 5 fwd complex [cytoplasm]. r_1409_5_fwd_complex_formation, no gene assigned.
- KLMA_30093_folding [cell envelope] -> r 1409 5 rvs complex [cytoplasm]. r_1409_5_rvs_complex_formation, no gene assigned.
- KLMA_30093_folding [cell envelope] -> r 1410 2 fwd complex [cytoplasm]. r_1410_2_fwd_complex_formation, no gene assigned.
- KLMA_30093_folding [cell envelope] -> r 1410 2 rvs complex [cytoplasm]. r_1410_2_rvs_complex_formation, no gene assigned.
- KLMA_30093_folding [cell envelope] -> r 1411 2 fwd complex [cytoplasm]. r_1411_2_fwd_complex_formation, no gene assigned.
- KLMA_30093_folding [cell envelope] -> r 1411 2 rvs complex [cytoplasm]. r_1411_2_rvs_complex_formation, no gene assigned.
- KLMA_30093_folding [cell envelope] -> r 1412 4 fwd complex [cytoplasm]. r_1412_4_fwd_complex_formation, no gene assigned.
- KLMA_30093_folding [cell envelope] -> r 1412 4 rvs complex [cytoplasm]. r_1412_4_rvs_complex_formation, no gene assigned.
- KLMA_30093_folding [cell envelope] -> r 1413 4 fwd complex [cytoplasm]. r_1413_4_fwd_complex_formation, no gene assigned.
- KLMA_30093_folding [cell envelope] -> r 1413 4 rvs complex [cytoplasm]. r_1413_4_rvs_complex_formation, no gene assigned.
- KLMA_30093_folding [cell envelope] -> r 1416 4 fwd complex [cytoplasm]. r_1416_4_fwd_complex_formation, no gene assigned.
- KLMA_30093_folding [cell envelope] -> r 1416 4 rvs complex [cytoplasm]. r_1416_4_rvs_complex_formation, no gene assigned.
- KLMA_30093_folding [cell envelope] -> r 1418 7 fwd complex [cytoplasm]. r_1418_7_fwd_complex_formation, no gene assigned.
- KLMA_30093_folding [cell envelope] -> r 1418 7 rvs complex [cytoplasm]. r_1418_7_rvs_complex_formation, no gene assigned.
- KLMA_30093_folding [cell envelope] -> r 1419 5 fwd complex [cytoplasm]. r_1419_5_fwd_complex_formation, no gene assigned.
- KLMA_30093_folding [cell envelope] -> r 1419 5 rvs complex [cytoplasm]. r_1419_5_rvs_complex_formation, no gene assigned.
- KLMA_30093_folding [cell envelope] -> r 1423 6 fwd complex [cytoplasm]. r_1423_6_fwd_complex_formation, no gene assigned.
- KLMA_30093_folding [cell envelope] -> r 1423 6 rvs complex [cytoplasm]. r_1423_6_rvs_complex_formation, no gene assigned.
- KLMA_30093_folding [cell envelope] -> r 1424 7 fwd complex [cytoplasm]. r_1424_7_fwd_complex_formation, no gene assigned.
- KLMA_30093_folding [cell envelope] -> r 1424 7 rvs complex [cytoplasm]. r_1424_7_rvs_complex_formation, no gene assigned.
- KLMA_30093_folding [cell envelope] -> r 1425 13 fwd complex [cytoplasm]. r_1425_13_fwd_complex_formation, no gene assigned.
- KLMA_30093_folding [cell envelope] -> r 1425 13 rvs complex [cytoplasm]. r_1425_13_rvs_complex_formation, no gene assigned.
- KLMA_30093_folding [cell envelope] -> r 1428 2 fwd complex [cytoplasm]. r_1428_2_fwd_complex_formation, no gene assigned.
- KLMA_30093_folding [cell envelope] -> r 1428 2 rvs complex [cytoplasm]. r_1428_2_rvs_complex_formation, no gene assigned.
- KLMA_30093_folding [cell envelope] -> r 1429 4 fwd complex [cytoplasm]. r_1429_4_fwd_complex_formation, no gene assigned.
- KLMA_30093_folding [cell envelope] -> r 1429 4 rvs complex [cytoplasm]. r_1429_4_rvs_complex_formation, no gene assigned.
- KLMA 30105 peptide [cytoplasm] -> KLMA 30105 peptide [mitochondrion]. Importing KLMA_30105 into m, no gene assigned.
- KLMA 30105 subunit [mitochondrion] -> KLMA 30105 subunit [cytoplasm]. export KLMA_30105 subunit from m, no gene assigned.
- H2O [cytoplasm] + KLMA 30107 translocate 3 [cytoplasm] -> KLMA_30107 [endoplasmic reticulum] + KLMA_30107_sp [endoplasmic reticulum]. KLMA_30107 Signal peptidase, no gene assigned.
- KLMA_30107_sp [endoplasmic reticulum] -> KLMA 30107 sp [cytoplasm]. KLMA_30107_export sp to cytosol, no gene assigned.
- 8 Ubiquitin for Transfer [cytoplasm] + KLMA_30107_GPI_G6_OG_M1_M9_misf_G5 [endoplasmic reticulum] -> 8 Ubiquitin [cytoplasm] + KLMA 30107 GPI G6 OG M1 M9 misf G6 [cytoplasm]. KLMA 30107 GPI G6 OG M1 M9 ERADM sec Sbh1p Sss1p Ssh1p Cdc48p Ubx2p Ufd1p Npl4p complex, no gene assigned.
- KLMA 30107 GPI G6 OG M1 M9 misf G6 [cytoplasm] -> 4 N-acetyl-alpha-D-glucosamine 1-phosphate [cytoplasm] + 17 D-mannose [endoplasmic reticulum] + KLMA 30107 misfolding [cytoplasm]. KLMA 30107 GPI G6 OG M1 M9 ERAD sec Dsk2p Rad23p Png1p Uba1p complex, no gene assigned.
- 2 H2O [cytoplasm] + 2 GTP [cytoplasm] + KLMA 30107 GPI G6 OG M1 M8 GNG G4 GOG G2 mature[Golgi] [Golgi] -> 2 H+ [cytoplasm] + 2 phosphate [cytoplasm] + 2 GDP [cytoplasm] + KLMA 30107 GPI G6 OG M1 M8 GNG G4 GOG G2 mature COPI G1 [cytoplasm]. KLMA 30107 GPI G6 OG M1 M8 GNG G4 GOG G2 mature GLER COPI formation Arf1p Gea1p Gea2p Rer1p Erd2p Cop1p Sec26p Sec27p Sec21p Ret2p Sec28p Ret3p, no gene assigned.
- KLMA 30107 GPI G6 OG M1 M8 GNG G4 GOG G2 mature COPI G1 [cytoplasm] -> KLMA_30107_mature [endoplasmic reticulum]. KLMA 30107 GPI G6 OG M1 M8 GNG G4 GOG G2 mature GLER COPI uncoating and fission Rer1p Ret2p Cop1p Sec27p Sec21p Bet1p, no gene assigned.
- KLMA 30124 translocate 2 [cytoplasm] -> KLMA_30124 [endoplasmic reticulum]. KLMA_30124_Post_translation_PSTB_sec_Get1_Get2_complex, no gene assigned.
- 8 Ubiquitin for Transfer [cytoplasm] + KLMA_30124_GPI_G6_misf_G5 [endoplasmic reticulum] -> 8 Ubiquitin [cytoplasm] + KLMA 30124 GPI G6 misf G6 [cytoplasm]. KLMA_30124_GPI_G6_Survaliancecplx formation of misfoled protein_Yos9p_Hrd1p_Hrd3p, no gene assigned.
- H2O [cytoplasm] + GTP [cytoplasm] + KLMA 30124 GPI G6 mature[Golgi] [Golgi] -> H+ [cytoplasm] + phosphate [cytoplasm] + GDP [cytoplasm] + KLMA_30124_folding [cell envelope]. KLMA 30124 GPI G6 mature LDSV Arf1p Sec3p Sec5p Sec6p Sec8p Sec10p Sec15p Exo70p Exo84p Sec4p Chc1p Clc1p, no gene assigned.
- KLMA_80408_folding [mitochondrial membrane] + KLMA_20466_folding [mitochondrial membrane] + KLMA_50550_folding [cell envelope] + KLMA_30124_folding [cell envelope] -> r 0052 fwd complex [cytoplasm]. r_0052_fwd_complex_formation, no gene assigned.
- KLMA_80408_folding [mitochondrial membrane] + KLMA_20466_folding [mitochondrial membrane] + KLMA_50550_folding [cell envelope] + KLMA_30124_folding [cell envelope] -> r 0052 rvs complex [cytoplasm]. r_0052_rvs_complex_formation, no gene assigned.
- KLMA_80408_folding [mitochondrial membrane] + KLMA_20466_folding [mitochondrial membrane] + KLMA_50550_folding [cell envelope] + KLMA_30124_folding [cell envelope] -> r 0053 fwd complex [cytoplasm]. r_0053_fwd_complex_formation, no gene assigned.
- KLMA_80408_folding [mitochondrial membrane] + KLMA_20466_folding [mitochondrial membrane] + KLMA_50550_folding [cell envelope] + KLMA_30124_folding [cell envelope] -> r 0053 rvs complex [cytoplasm]. r_0053_rvs_complex_formation, no gene assigned.
- KLMA 30148 peptide [cytoplasm] -> KLMA 30148 peptide [mitochondrion]. Importing KLMA_30148 into m, no gene assigned.
- KLMA 30148 subunit [mitochondrion] -> KLMA 30148 subunit [cytoplasm]. export KLMA_30148 subunit from m, no gene assigned.
- H2O [cytoplasm] + KLMA 30152 translocate 3 [cytoplasm] -> KLMA_30152 [endoplasmic reticulum] + KLMA_30152_sp [endoplasmic reticulum]. KLMA_30152 Signal peptidase, no gene assigned.
- 3 Glucose(3)Mannose(9)GlucoseNAc(2)-PP-dolichol [endoplasmic reticulum] + KLMA_30152 [endoplasmic reticulum] -> 3 dolichyl phosphate[endoplasmic reticulum] + KLMA_30152_G3M9 [endoplasmic reticulum]. KLMA_30152_ERNG_NG_OSTC_complex ER N-glycosylation, no gene assigned.
- KLMA_30152_sp [endoplasmic reticulum] -> KLMA 30152 sp [cytoplasm]. KLMA_30152_export sp to cytosol, no gene assigned.
- 8 Ubiquitin for Transfer [cytoplasm] + KLMA_30152_M9_misf_G5 [endoplasmic reticulum] -> 8 Ubiquitin [cytoplasm] + KLMA 30152 M9 misf G6 [cytoplasm]. KLMA_30152_M9_Survaliancecplx formation of misfoled protein_Yos9p_Hrd1p_Hrd3p, no gene assigned.
- KLMA 30152 M9 misf G6 [cytoplasm] -> 6 N-acetyl-alpha-D-glucosamine 1-phosphate [cytoplasm] + 21 D-mannose [endoplasmic reticulum] + KLMA 30152 misfolding [cytoplasm]. KLMA 30152 M9 ERAD sec Dsk2p Rad23p Png1p Uba1p complex, no gene assigned.
- H2O [cytoplasm] + GTP [cytoplasm] + KLMA 30152 M8 GNG G4 mature[Golgi] [Golgi] -> H+ [cytoplasm] + phosphate [cytoplasm] + GDP [cytoplasm] + KLMA_30152_M8_GNG_G4_mature [cell envelope]. KLMA 30152 M8 GNG G4 mature HDSVI Arf1p Pep12p Swa2p Chc1p Clc1p Apl4p Apl2p Apm1p Aps1p, no gene assigned.
- H2O [cytoplasm] + GTP [cytoplasm] + KLMA_30152_M8_GNG_G4_mature [cell envelope] -> H+ [cytoplasm] + phosphate [cytoplasm] + GDP [cytoplasm] + KLMA 30152 folding [extracellular]. KLMA 30152 M8 GNG G4 mature HDSVII Vps1p Chc1p Clc1p, no gene assigned.
- KLMA 30152 folding [extracellular] -> r 0377 3 complex [cytoplasm]. r_0377_3_complex_formation, no gene assigned.
- KLMA 30152 folding [extracellular] -> r 0379 3 complex [cytoplasm]. r_0379_3_complex_formation, no gene assigned.
- KLMA 30152 folding [extracellular] -> r 0380 3 complex [cytoplasm]. r_0380_3_complex_formation, no gene assigned.
- KLMA 30152 folding [extracellular] -> r 1200 3 complex [cytoplasm]. r_1200_3_complex_formation, no gene assigned.
- 14 ATP [cytoplasm] + 14 H2O [cytoplasm] + KLMA 30155 translocate 3 [cytoplasm] -> 14 H+ [cytoplasm] + 14 ADP [cytoplasm] + 14 phosphate [cytoplasm] + KLMA_30155 [endoplasmic reticulum]. KLMA_30155_Post_translation_PSTA_sec_BIP_NEFS_complex, no gene assigned.
- 8 Ubiquitin for Transfer [cytoplasm] + KLMA_30155_misf_G5 [endoplasmic reticulum] -> 8 Ubiquitin [cytoplasm] + KLMA 30155 misf G6 [cytoplasm]. KLMA_30155_Survaliancecplx formation of misfoled protein_Yos9p_Hrd1p_Hrd3p, no gene assigned.
- H2O [cytoplasm] + GTP [cytoplasm] + KLMA 30155 mature[Golgi] [Golgi] -> H+ [cytoplasm] + phosphate [cytoplasm] + GDP [cytoplasm] + KLMA_30155_folding [cell envelope]. KLMA 30155 mature LDSV Arf1p Sec3p Sec5p Sec6p Sec8p Sec10p Sec15p Exo70p Exo84p Sec4p Chc1p Clc1p, no gene assigned.
- KLMA_30155_folding [cell envelope] -> r 0148 1 complex [cytoplasm]. r_0148_1_complex_formation, no gene assigned.
- H2O [cytoplasm] + KLMA 30158 translocate 3 [cytoplasm] -> KLMA_30158 [endoplasmic reticulum] + KLMA_30158_sp [endoplasmic reticulum]. KLMA_30158 Signal peptidase, no gene assigned.
- KLMA_30158_sp [endoplasmic reticulum] -> KLMA 30158 sp [cytoplasm]. KLMA_30158_export sp to cytosol, no gene assigned.
- 8 Ubiquitin for Transfer [cytoplasm] + KLMA_30158_misf_G5 [endoplasmic reticulum] -> 8 Ubiquitin [cytoplasm] + KLMA 30158 misf G6 [cytoplasm]. KLMA_30158_ERADM_sec_Sbh1p_Sss1p_Ssh1p_Cdc48p_Ubx2p_Ufd1p_Npl4p_complex, no gene assigned.
- 2 H2O [cytoplasm] + 2 GTP [cytoplasm] + KLMA 30158 mature[Golgi] [Golgi] -> 2 H+ [cytoplasm] + 2 phosphate [cytoplasm] + 2 GDP [cytoplasm] + KLMA 30158 mature COPI G1 [cytoplasm]. KLMA 30158 mature GLER COPI formation Arf1p Gea1p Gea2p Rer1p Erd2p Cop1p Sec26p Sec27p Sec21p Ret2p Sec28p Ret3p, no gene assigned.
- KLMA 30158 mature COPI G1 [cytoplasm] -> KLMA_30158_mature [endoplasmic reticulum]. KLMA 30158 mature GLER COPI uncoating and fission Rer1p Ret2p Cop1p Sec27p Sec21p Bet1p, no gene assigned.
- KLMA_30158_mature [endoplasmic reticulum] -> KLMA_30158_folding [endoplasmic reticulum membrane]. KLMA_30158_mature_GLER3_final demand, no gene assigned.
- KLMA_30158_folding [endoplasmic reticulum membrane] -> r 0426 complex [cytoplasm]. r_0426_complex_formation, no gene assigned.
- H2O [cytoplasm] + KLMA 30164 translocate 3 [cytoplasm] -> KLMA_30164 [endoplasmic reticulum] + KLMA_30164_sp [endoplasmic reticulum]. KLMA_30164 Signal peptidase, no gene assigned.
- KLMA_30164_sp [endoplasmic reticulum] -> KLMA 30164 sp [cytoplasm]. KLMA_30164_export sp to cytosol, no gene assigned.
- 8 Ubiquitin for Transfer [cytoplasm] + KLMA_30164_GPI_G6_M9_misf_G5 [endoplasmic reticulum] -> 8 Ubiquitin [cytoplasm] + KLMA 30164 GPI G6 M9 misf G6 [cytoplasm]. KLMA 30164 GPI G6 M9 ERADM sec Sbh1p Sss1p Ssh1p Cdc48p Ubx2p Ufd1p Npl4p complex, no gene assigned.
- KLMA 30164 GPI G6 M9 misf G6 [cytoplasm] -> 4 N-acetyl-alpha-D-glucosamine 1-phosphate [cytoplasm] + 14 D-mannose [endoplasmic reticulum] + KLMA 30164 misfolding [cytoplasm]. KLMA 30164 GPI G6 M9 ERAD sec Dsk2p Rad23p Png1p Uba1p complex, no gene assigned.
- 2 H2O [cytoplasm] + 2 GTP [cytoplasm] + KLMA 30164 GPI G6 M8 GNG G4 mature[Golgi] [Golgi] -> 2 H+ [cytoplasm] + 2 phosphate [cytoplasm] + 2 GDP [cytoplasm] + KLMA 30164 GPI G6 M8 GNG G4 mature COPI G1 [cytoplasm]. KLMA 30164 GPI G6 M8 GNG G4 mature GLER COPI formation Arf1p Gea1p Gea2p Rer1p Erd2p Cop1p Sec26p Sec27p Sec21p Ret2p Sec28p Ret3p, no gene assigned.
- KLMA 30164 GPI G6 M8 GNG G4 mature COPI G1 [cytoplasm] -> KLMA_30164_mature [endoplasmic reticulum]. KLMA 30164 GPI G6 M8 GNG G4 mature GLER COPI uncoating and fission Rer1p Ret2p Cop1p Sec27p Sec21p Bet1p, no gene assigned.
- KLMA_30164_mature [endoplasmic reticulum] -> KLMA_30164_folding [endoplasmic reticulum membrane]. KLMA_30164_GPI_G6_M8_GNG_G4_mature_GLER3_final demand, no gene assigned.
- KLMA_30164_folding [endoplasmic reticulum membrane] -> r 0916 complex [cytoplasm]. r_0916_complex_formation, no gene assigned.
- 23 ATP [cytoplasm] + 23 H2O [cytoplasm] + KLMA 30194 translocate 3 [cytoplasm] -> 23 H+ [cytoplasm] + 23 ADP [cytoplasm] + 23 phosphate [cytoplasm] + KLMA_30194 [endoplasmic reticulum]. KLMA_30194_Post_translation_PSTA_sec_BIP_NEFS_complex, no gene assigned.
- 6 Glucose(3)Mannose(9)GlucoseNAc(2)-PP-dolichol [endoplasmic reticulum] + KLMA_30194 [endoplasmic reticulum] -> 6 dolichyl phosphate[endoplasmic reticulum] + KLMA_30194_G3M9 [endoplasmic reticulum]. KLMA_30194_ERNG_NG_OSTC_complex ER N-glycosylation, no gene assigned.
- 8 Ubiquitin for Transfer [cytoplasm] + KLMA_30194_M9_misf_G5 [endoplasmic reticulum] -> 8 Ubiquitin [cytoplasm] + KLMA 30194 M9 misf G6 [cytoplasm]. KLMA_30194_M9_Survaliancecplx formation of misfoled protein_Yos9p_Hrd1p_Hrd3p, no gene assigned.
- KLMA 30194 M9 misf G6 [cytoplasm] -> 12 N-acetyl-alpha-D-glucosamine 1-phosphate [cytoplasm] + 42 D-mannose [endoplasmic reticulum] + KLMA 30194 misfolding [cytoplasm]. KLMA 30194 M9 ERAD sec Dsk2p Rad23p Png1p Uba1p complex, no gene assigned.
- KLMA 30194 M8 GNG G4 mature[Golgi] [Golgi] -> KLMA_30194_folding[Golgi membrane] [Golgi membrane]. KLMA 30194 M8 GNG G4 mature transportFromGolgiToOthercompartment, no gene assigned.
- KLMA_30194_folding[Golgi membrane] [Golgi membrane] -> r 0373 2 complex [cytoplasm]. r_0373_2_complex_formation, no gene assigned.
- KLMA_30194_folding[Golgi membrane] [Golgi membrane] -> r 0374 2 complex [cytoplasm]. r_0374_2_complex_formation, no gene assigned.
- KLMA 30196 peptide [cytoplasm] -> KLMA 30196 peptide [mitochondrion]. Importing KLMA_30196 into m, no gene assigned.
- KLMA 30196 subunit [mitochondrion] -> KLMA 30196 subunit [cytoplasm]. export KLMA_30196 subunit from m, no gene assigned.
- H2O [cytoplasm] + KLMA 30204 translocate 3 [cytoplasm] -> KLMA_30204 [endoplasmic reticulum] + KLMA_30204_sp [endoplasmic reticulum]. KLMA_30204 Signal peptidase, no gene assigned.
- Glucose(3)Mannose(9)GlucoseNAc(2)-PP-dolichol [endoplasmic reticulum] + KLMA_30204 [endoplasmic reticulum] -> dolichyl phosphate[endoplasmic reticulum] + KLMA_30204_G3M9 [endoplasmic reticulum]. KLMA_30204_ERNG_NG_OSTC_complex ER N-glycosylation, no gene assigned.
- KLMA_30204_sp [endoplasmic reticulum] -> KLMA 30204 sp [cytoplasm]. KLMA_30204_export sp to cytosol, no gene assigned.
- 8 Ubiquitin for Transfer [cytoplasm] + KLMA_30204_M9_misf_G5 [endoplasmic reticulum] -> 8 Ubiquitin [cytoplasm] + KLMA 30204 M9 misf G6 [cytoplasm]. KLMA 30204 M9 ERADM sec Sbh1p Sss1p Ssh1p Cdc48p Ubx2p Ufd1p Npl4p complex, no gene assigned.
- KLMA 30204 M9 misf G6 [cytoplasm] -> 2 N-acetyl-alpha-D-glucosamine 1-phosphate [cytoplasm] + 7 D-mannose [endoplasmic reticulum] + KLMA 30204 misfolding [cytoplasm]. KLMA 30204 M9 ERAD sec Dsk2p Rad23p Png1p Uba1p complex, no gene assigned.
- 2 H2O [cytoplasm] + 2 GTP [cytoplasm] + KLMA 30204 M8 GNG G4 mature[Golgi] [Golgi] -> 2 H+ [cytoplasm] + 2 phosphate [cytoplasm] + 2 GDP [cytoplasm] + KLMA 30204 M8 GNG G4 mature COPI G1 [cytoplasm]. KLMA 30204 M8 GNG G4 mature GLER COPI formation Arf1p Gea1p Gea2p Rer1p Erd2p Cop1p Sec26p Sec27p Sec21p Ret2p Sec28p Ret3p, no gene assigned.
- KLMA 30204 M8 GNG G4 mature COPI G1 [cytoplasm] -> KLMA_30204_mature [endoplasmic reticulum]. KLMA 30204 M8 GNG G4 mature GLER COPI uncoating and fission Rer1p Ret2p Cop1p Sec27p Sec21p Bet1p, no gene assigned.
- KLMA_30204_mature [endoplasmic reticulum] -> KLMA_30204_folding [endoplasmic reticulum membrane]. KLMA_30204_M8_GNG_G4_mature_GLER3_final demand, no gene assigned.
- KLMA_30204_folding [endoplasmic reticulum membrane] -> r 0316 complex [cytoplasm]. r_0316_complex_formation, no gene assigned.
- 3 ATP [cytoplasm] + 3 H2O [cytoplasm] + KLMA 30208 translocate 3 [cytoplasm] -> 3 H+ [cytoplasm] + 3 ADP [cytoplasm] + 3 phosphate [cytoplasm] + KLMA_30208 [endoplasmic reticulum]. KLMA_30208_Post_translation_PSTA_sec_BIP_NEFS_complex, no gene assigned.
- 8 Ubiquitin for Transfer [cytoplasm] + KLMA_30208_misf_G5 [endoplasmic reticulum] -> 8 Ubiquitin [cytoplasm] + KLMA 30208 misf G6 [cytoplasm]. KLMA_30208_Survaliancecplx formation of misfoled protein_Yos9p_Hrd1p_Hrd3p, no gene assigned.
- H2O [cytoplasm] + GTP [cytoplasm] + KLMA 30208 mature[Golgi] [Golgi] -> H+ [cytoplasm] + phosphate [cytoplasm] + GDP [cytoplasm] + KLMA_30208_folding [cell envelope]. KLMA 30208 mature LDSV Arf1p Sec3p Sec5p Sec6p Sec8p Sec10p Sec15p Exo70p Exo84p Sec4p Chc1p Clc1p, no gene assigned.
- KLMA_30208_folding [cell envelope] -> r 1514 complex [cytoplasm]. r_1514_complex_formation, no gene assigned.
- KLMA_30208_folding [cell envelope] -> r 1521 complex [cytoplasm]. r_1521_complex_formation, no gene assigned.
- KLMA_30208_folding [cell envelope] -> r 1523 complex [cytoplasm]. r_1523_complex_formation, no gene assigned.
- KLMA_30208_folding [cell envelope] -> r 1525 complex [cytoplasm]. r_1525_complex_formation, no gene assigned.
- KLMA_30208_folding [cell envelope] -> r 1535 complex [cytoplasm]. r_1535_complex_formation, no gene assigned.
- KLMA_30208_folding [cell envelope] -> r 1539 complex [cytoplasm]. r_1539_complex_formation, no gene assigned.
- KLMA_30208_folding [cell envelope] -> r 1543 complex [cytoplasm]. r_1543_complex_formation, no gene assigned.
- KLMA_30208_folding [cell envelope] -> r 1546 complex [cytoplasm]. r_1546_complex_formation, no gene assigned.
- KLMA_30208_folding [cell envelope] -> r 1555 complex [cytoplasm]. r_1555_complex_formation, no gene assigned.
- KLMA_30208_folding [cell envelope] -> r 1572 complex [cytoplasm]. r_1572_complex_formation, no gene assigned.
- KLMA_30208_folding [cell envelope] -> r 1579 complex [cytoplasm]. r_1579_complex_formation, no gene assigned.
- KLMA_30208_folding [cell envelope] -> r 1583 complex [cytoplasm]. r_1583_complex_formation, no gene assigned.
- KLMA_30208_folding [cell envelope] -> r 1603 complex [cytoplasm]. r_1603_complex_formation, no gene assigned.
- KLMA_30208_folding [cell envelope] -> r 1609 complex [cytoplasm]. r_1609_complex_formation, no gene assigned.
- KLMA_30208_folding [cell envelope] -> r 1620 complex [cytoplasm]. r_1620_complex_formation, no gene assigned.
- KLMA_30208_folding [cell envelope] -> r 1629 complex [cytoplasm]. r_1629_complex_formation, no gene assigned.
- KLMA_30208_folding [cell envelope] -> r 1641 complex [cytoplasm]. r_1641_complex_formation, no gene assigned.
- KLMA_30208_folding [cell envelope] -> r 1648 complex [cytoplasm]. r_1648_complex_formation, no gene assigned.
- KLMA_30208_folding [cell envelope] -> r 1650 complex [cytoplasm]. r_1650_complex_formation, no gene assigned.
- KLMA_30208_folding [cell envelope] -> r 1655 complex [cytoplasm]. r_1655_complex_formation, no gene assigned.
- KLMA_30208_folding [cell envelope] -> r 1670 complex [cytoplasm]. r_1670_complex_formation, no gene assigned.
- KLMA_30208_folding [cell envelope] -> r 1679 complex [cytoplasm]. r_1679_complex_formation, no gene assigned.
- KLMA_30208_folding [cell envelope] -> r 1704 complex [cytoplasm]. r_1704_complex_formation, no gene assigned.
- KLMA_30208_folding [cell envelope] -> r 1711 complex [cytoplasm]. r_1711_complex_formation, no gene assigned.
- H2O [cytoplasm] + KLMA 30221 translocate 3 [cytoplasm] -> KLMA_30221 [endoplasmic reticulum] + KLMA_30221_sp [endoplasmic reticulum]. KLMA_30221 Signal peptidase, no gene assigned.
- KLMA_30221_sp [endoplasmic reticulum] -> KLMA 30221 sp [cytoplasm]. KLMA_30221_export sp to cytosol, no gene assigned.
- 8 Ubiquitin for Transfer [cytoplasm] + KLMA_30221_misf_G5 [endoplasmic reticulum] -> 8 Ubiquitin [cytoplasm] + KLMA 30221 misf G6 [cytoplasm]. KLMA_30221_ERADM_sec_Sbh1p_Sss1p_Ssh1p_Cdc48p_Ubx2p_Ufd1p_Npl4p_complex, no gene assigned.
- 2 H2O [cytoplasm] + 2 GTP [cytoplasm] + KLMA 30221 mature[Golgi] [Golgi] -> 2 H+ [cytoplasm] + 2 phosphate [cytoplasm] + 2 GDP [cytoplasm] + KLMA 30221 mature COPI G1 [cytoplasm]. KLMA 30221 mature GLER COPI formation Arf1p Gea1p Gea2p Rer1p Erd2p Cop1p Sec26p Sec27p Sec21p Ret2p Sec28p Ret3p, no gene assigned.
- KLMA 30221 mature COPI G1 [cytoplasm] -> KLMA_30221_mature [endoplasmic reticulum]. KLMA 30221 mature GLER COPI uncoating and fission Rer1p Ret2p Cop1p Sec27p Sec21p Bet1p, no gene assigned.
- KLMA 30224 peptide [cytoplasm] -> KLMA 30224 peptide [nucleus]. Importing KLMA_30224 into n, no gene assigned.
- KLMA 30224 subunit [nucleus] -> KLMA 30224 subunit [cytoplasm]. export KLMA_30224 subunit from n, no gene assigned.
- H2O [cytoplasm] + KLMA 30233 translocate 3 [cytoplasm] -> KLMA_30233 [endoplasmic reticulum] + KLMA_30233_sp [endoplasmic reticulum]. KLMA_30233 Signal peptidase, no gene assigned.
- 3 Glucose(3)Mannose(9)GlucoseNAc(2)-PP-dolichol [endoplasmic reticulum] + KLMA_30233 [endoplasmic reticulum] -> 3 dolichyl phosphate[endoplasmic reticulum] + KLMA_30233_G3M9 [endoplasmic reticulum]. KLMA_30233_ERNG_NG_OSTC_complex ER N-glycosylation, no gene assigned.
- KLMA_30233_sp [endoplasmic reticulum] -> KLMA 30233 sp [cytoplasm]. KLMA_30233_export sp to cytosol, no gene assigned.
- 8 Ubiquitin for Transfer [cytoplasm] + KLMA_30233_M9_misf_G5 [endoplasmic reticulum] -> 8 Ubiquitin [cytoplasm] + KLMA 30233 M9 misf G6 [cytoplasm]. KLMA 30233 M9 ERADM sec Sbh1p Sss1p Ssh1p Cdc48p Ubx2p Ufd1p Npl4p complex, no gene assigned.
- KLMA 30233 M9 misf G6 [cytoplasm] -> 6 N-acetyl-alpha-D-glucosamine 1-phosphate [cytoplasm] + 21 D-mannose [endoplasmic reticulum] + KLMA 30233 misfolding [cytoplasm]. KLMA 30233 M9 ERAD sec Dsk2p Rad23p Png1p Uba1p complex, no gene assigned.
- 2 H2O [cytoplasm] + 2 GTP [cytoplasm] + KLMA 30233 M8 GNG G4 mature[Golgi] [Golgi] -> 2 H+ [cytoplasm] + 2 phosphate [cytoplasm] + 2 GDP [cytoplasm] + KLMA 30233 M8 GNG G4 mature COPI G1 [cytoplasm]. KLMA 30233 M8 GNG G4 mature GLER COPI formation Arf1p Gea1p Gea2p Rer1p Erd2p Cop1p Sec26p Sec27p Sec21p Ret2p Sec28p Ret3p, no gene assigned.
- KLMA 30233 M8 GNG G4 mature COPI G1 [cytoplasm] -> KLMA_30233_mature [endoplasmic reticulum]. KLMA 30233 M8 GNG G4 mature GLER COPI uncoating and fission Rer1p Ret2p Cop1p Sec27p Sec21p Bet1p, no gene assigned.
- KLMA_30233_mature [endoplasmic reticulum] -> KLMA_30233_folding [endoplasmic reticulum membrane]. KLMA_30233_M8_GNG_G4_mature_GLER3_final demand, no gene assigned.
- KLMA_30233_folding [endoplasmic reticulum membrane] -> r 0908 2 fwd complex [cytoplasm]. r_0908_2_fwd_complex_formation, no gene assigned.
- KLMA_30233_folding [endoplasmic reticulum membrane] -> r 0908 2 rvs complex [cytoplasm]. r_0908_2_rvs_complex_formation, no gene assigned.
- H2O [cytoplasm] + KLMA 30234 translocate 3 [cytoplasm] -> KLMA_30234 [endoplasmic reticulum] + KLMA_30234_sp [endoplasmic reticulum]. KLMA_30234 Signal peptidase, no gene assigned.
- KLMA_30234_sp [endoplasmic reticulum] -> KLMA 30234 sp [cytoplasm]. KLMA_30234_export sp to cytosol, no gene assigned.
- 8 Ubiquitin for Transfer [cytoplasm] + KLMA_30234_GPI_G6_M9_misf_G5 [endoplasmic reticulum] -> 8 Ubiquitin [cytoplasm] + KLMA 30234 GPI G6 M9 misf G6 [cytoplasm]. KLMA_30234_GPI_G6_M9_Survaliancecplx formation of misfoled protein_Yos9p_Hrd1p_Hrd3p, no gene assigned.
- KLMA 30234 GPI G6 M9 misf G6 [cytoplasm] -> 2 N-acetyl-alpha-D-glucosamine 1-phosphate [cytoplasm] + 7 D-mannose [endoplasmic reticulum] + KLMA 30234 misfolding [cytoplasm]. KLMA 30234 GPI G6 M9 ERAD sec Dsk2p Rad23p Png1p Uba1p complex, no gene assigned.
- H2O [cytoplasm] + GTP [cytoplasm] + KLMA 30234 GPI G6 M8 GNG G4 mature[Golgi] [Golgi] -> H+ [cytoplasm] + phosphate [cytoplasm] + GDP [cytoplasm] + KLMA_30234_folding [cell envelope]. KLMA 30234 GPI G6 M8 GNG G4 mature LDSV Arf1p Sec3p Sec5p Sec6p Sec8p Sec10p Sec15p Exo70p Exo84p Sec4p Chc1p Clc1p, no gene assigned.
- KLMA_30234_folding [cell envelope] -> r 1531 fwd complex [cytoplasm]. r_1531_fwd_complex_formation, no gene assigned.
- KLMA_30234_folding [cell envelope] -> r 1531 rvs complex [cytoplasm]. r_1531_rvs_complex_formation, no gene assigned.
- KLMA_30234_folding [cell envelope] -> r 1532 fwd complex [cytoplasm]. r_1532_fwd_complex_formation, no gene assigned.
- KLMA_30234_folding [cell envelope] -> r 1532 rvs complex [cytoplasm]. r_1532_rvs_complex_formation, no gene assigned.
- KLMA_30234_folding [cell envelope] -> r 1533 fwd complex [cytoplasm]. r_1533_fwd_complex_formation, no gene assigned.
- KLMA_30234_folding [cell envelope] -> r 1533 rvs complex [cytoplasm]. r_1533_rvs_complex_formation, no gene assigned.
- KLMA_30234_folding [cell envelope] -> r 1534 fwd complex [cytoplasm]. r_1534_fwd_complex_formation, no gene assigned.
- KLMA_30234_folding [cell envelope] -> r 1534 rvs complex [cytoplasm]. r_1534_rvs_complex_formation, no gene assigned.
- KLMA_30234_folding [cell envelope] -> r 1556 fwd complex [cytoplasm]. r_1556_fwd_complex_formation, no gene assigned.
- KLMA_30234_folding [cell envelope] -> r 1556 rvs complex [cytoplasm]. r_1556_rvs_complex_formation, no gene assigned.
- KLMA_30234_folding [cell envelope] -> r 1557 fwd complex [cytoplasm]. r_1557_fwd_complex_formation, no gene assigned.
- KLMA_30234_folding [cell envelope] -> r 1557 rvs complex [cytoplasm]. r_1557_rvs_complex_formation, no gene assigned.
- KLMA_30234_folding [cell envelope] -> r 1558 fwd complex [cytoplasm]. r_1558_fwd_complex_formation, no gene assigned.
- KLMA_30234_folding [cell envelope] -> r 1558 rvs complex [cytoplasm]. r_1558_rvs_complex_formation, no gene assigned.
- KLMA_30234_folding [cell envelope] -> r 1566 1 fwd complex [cytoplasm]. r_1566_1_fwd_complex_formation, no gene assigned.
- KLMA_30234_folding [cell envelope] -> r 1566 1 rvs complex [cytoplasm]. r_1566_1_rvs_complex_formation, no gene assigned.
- KLMA_30234_folding [cell envelope] -> r 1581 fwd complex [cytoplasm]. r_1581_fwd_complex_formation, no gene assigned.
- KLMA_30234_folding [cell envelope] -> r 1581 rvs complex [cytoplasm]. r_1581_rvs_complex_formation, no gene assigned.
- KLMA_30234_folding [cell envelope] -> r 1596 fwd complex [cytoplasm]. r_1596_fwd_complex_formation, no gene assigned.
- KLMA_30234_folding [cell envelope] -> r 1596 rvs complex [cytoplasm]. r_1596_rvs_complex_formation, no gene assigned.
- KLMA_30234_folding [cell envelope] -> r 1621 fwd complex [cytoplasm]. r_1621_fwd_complex_formation, no gene assigned.
- KLMA_30234_folding [cell envelope] -> r 1621 rvs complex [cytoplasm]. r_1621_rvs_complex_formation, no gene assigned.
- KLMA_30234_folding [cell envelope] -> r 1630 fwd complex [cytoplasm]. r_1630_fwd_complex_formation, no gene assigned.
- KLMA_30234_folding [cell envelope] -> r 1630 rvs complex [cytoplasm]. r_1630_rvs_complex_formation, no gene assigned.
- KLMA_30234_folding [cell envelope] -> r 1720 fwd complex [cytoplasm]. r_1720_fwd_complex_formation, no gene assigned.
- KLMA_30234_folding [cell envelope] -> r 1720 rvs complex [cytoplasm]. r_1720_rvs_complex_formation, no gene assigned.
- KLMA 30243 peptide [cytoplasm] -> KLMA 30243 peptide [mitochondrion]. Importing KLMA_30243 into m, no gene assigned.
- KLMA 30243 subunit [mitochondrion] -> KLMA 30243 subunit [cytoplasm]. export KLMA_30243 subunit from m, no gene assigned.
- H2O [cytoplasm] + KLMA 30247 translocate 3 [cytoplasm] -> KLMA_30247 [endoplasmic reticulum] + KLMA_30247_sp [endoplasmic reticulum]. KLMA_30247 Signal peptidase, no gene assigned.
- dolichyl D-mannosyl phosphate [endoplasmic reticulum] + KLMA_30247 [endoplasmic reticulum] -> dolichyl phosphate[endoplasmic reticulum] + KLMA_30247_OG_M1 [endoplasmic reticulum]. KLMA_30247_OG_EROG_Pmt2p_Pmt5p_Pmt1p_Pmt6p_Pmt4p_Pmt3p_complex ER O-glycosylation, no gene assigned.
- 3 Glucose(3)Mannose(9)GlucoseNAc(2)-PP-dolichol [endoplasmic reticulum] + KLMA_30247_OG_M1 [endoplasmic reticulum] -> 3 dolichyl phosphate[endoplasmic reticulum] + KLMA_30247_OG_M1_G3M9 [endoplasmic reticulum]. KLMA_30247_OG_M1_ERNG_NG_OSTC_complex ER N-glycosylation, no gene assigned.
- KLMA_30247_sp [endoplasmic reticulum] -> KLMA 30247 sp [cytoplasm]. KLMA_30247_export sp to cytosol, no gene assigned.
- 8 Ubiquitin for Transfer [cytoplasm] + KLMA_30247_OG_M1_M9_misf_G5 [endoplasmic reticulum] -> 8 Ubiquitin [cytoplasm] + KLMA 30247 OG M1 M9 misf G6 [cytoplasm]. KLMA 30247 OG M1 M9 ERADM sec Sbh1p Sss1p Ssh1p Cdc48p Ubx2p Ufd1p Npl4p complex, no gene assigned.
- KLMA 30247 OG M1 M9 misf G6 [cytoplasm] -> 6 N-acetyl-alpha-D-glucosamine 1-phosphate [cytoplasm] + 22 D-mannose [endoplasmic reticulum] + KLMA 30247 misfolding [cytoplasm]. KLMA 30247 OG M1 M9 ERAD sec Dsk2p Rad23p Png1p Uba1p complex, no gene assigned.
- 2 H2O [cytoplasm] + 2 GTP [cytoplasm] + KLMA 30247 OG M1 M8 GNG G4 GOG G2 mature[Golgi] [Golgi] -> 2 H+ [cytoplasm] + 2 phosphate [cytoplasm] + 2 GDP [cytoplasm] + KLMA 30247 OG M1 M8 GNG G4 GOG G2 mature COPI G1 [cytoplasm]. KLMA 30247 OG M1 M8 GNG G4 GOG G2 mature GLER COPI formation Arf1p Gea1p Gea2p Rer1p Erd2p Cop1p Sec26p Sec27p Sec21p Ret2p Sec28p Ret3p, no gene assigned.
- KLMA 30247 OG M1 M8 GNG G4 GOG G2 mature COPI G1 [cytoplasm] -> KLMA_30247_mature [endoplasmic reticulum]. KLMA 30247 OG M1 M8 GNG G4 GOG G2 mature GLER COPI uncoating and fission Rer1p Ret2p Cop1p Sec27p Sec21p Bet1p, no gene assigned.

Subsystem: Transport